Pentose and glucuronate interconversions - Desulfovibrio sp. 86
KEGG pathway delf00040
Organism: Desulfovibrio sp. 86 (Prokaryotes > Bacteria > Thermodesulfobacteriota > Desulfovibrio)
The steps and any description are KEGG's general ones. This genome's genes are matched to them by orthology.
Only part of this genome's gene assignments is listed here.
Class: Metabolism > Carbohydrate metabolism

Reactions
UDP-glucose <=> UDP-glucuronate. UDP-glucose + H2O + 2 NAD+ <=> UDP-glucuronate + 2 NADH + 2 H+ (R00286, EC 1.1.1.22). Catalysed by UDPglucose 6-dehydrogenase: tuaD (DESU86_0052).
D-Glucose 1-phosphate => UDP-glucose. UTP + D-Glucose 1-phosphate <=> Diphosphate + UDP-glucose (R00289, EC 2.7.7.9). Catalysed by UTP--glucose-1-phosphate uridylyltransferase: gtaB (DESU86_2651).
D-Ribulose 1-phosphate <=> Glycerone phosphate + Glycolaldehyde (R12696, EC 4.1.2.17). Catalysed by L-fuculose-phosphate aldolase: DESU86_1553.
